Opt208964_1_SEED_model (binfalse/BiVeS-SBML): Fatty acid biosynthesis
Organism: an organism or community that the file does not name
32 reactions and 11 genes.
The model file names no subsystems; reactions are grouped by the subsystem or pathway that their identifiers have in BiGG, VMH, KEGG or MetaCyc, so a group may be only a fragment of its pathway.

1. (3R)-3-Hydroxypalmitoyl-[acyl-carrier-protein]:NADP+ oxidoreductase (rxn05336), EC 2.3.1.86
   R-3-hydroxypalmitoyl-acyl-carrierprotein- + NADP ⇌ 3-oxohexadecanoyl-acp + H+ + NADPH  (cytosol)
   Genes: 0000000.0.peg.2967

2. (3R)-3-Hydroxybutanoyl-[acyl-carrier-protein] hydro-lyase (rxn05331), EC 2.3.1.86
   D-3-Hydroxydodecanoyl-[acp] ⇌ H2O + (2E)-Dodecenoyl-[acp]  (cytosol)
   Genes: 0000000.0.peg.1611 and 0000000.0.peg.3645

3. Dodecanoyl-[acyl-carrier protein]:malonyl-CoA (rxn05324), EC 1.3.1.9
   H+ + (2E)-Dodecenoyl-[acp] + NADH → Dodecanoyl-ACP + NAD  (cytosol)
   Genes: 0000000.0.peg.1807

4. dodecanoyl-[acyl-carrier-protein]:malonyl-[acyl-carrier-protein] (rxn05345), EC 2.3.1.86
   H+ + Malonyl-acyl-carrierprotein- + Dodecanoyl-ACP → ACP + CO2 + 3-oxotetradecanoyl-acp  (cytosol)
   Genes: 0000000.0.peg.2965

5. (3R)-3-Hydroxytetradecanoyl-[acyl-carrier-protein]:NADP+ (rxn05342), EC 2.3.1.86
   HMA + NADP ⇌ H+ + 3-oxotetradecanoyl-acp + NADPH  (cytosol)
   Genes: 0000000.0.peg.2967

6. malonyl-ACP:[acyl-carrier-protein] transferase (rxn05465), EC 2.3.1.39
   ACP + Malonyl-CoA ⇌ Malonyl-acyl-carrierprotein- + CoA  (cytosol)
   Genes: 0000000.0.peg.2968

7. Octanoyl-[acyl-carrier protein]:malonyl-[acyl-carrier-protein] (rxn05343), EC 2.3.1.86
   H+ + Malonyl-acyl-carrierprotein- + Octanoyl-ACP → ACP + CO2 + 3-oxodecanoyl-acp  (cytosol)
   Genes: 0000000.0.peg.2965

8. (3R)-3-Hydroxydecanoyl-[acyl-carrier-protein]:NADP+ oxidoreductase (rxn05338), EC 2.3.1.86
   (R)-3-Hydroxydecanoyl-[acyl-carrier protein] + NADP ⇌ H+ + 3-oxodecanoyl-acp + NADPH  (cytosol)
   Genes: 0000000.0.peg.2967

9. hexadecanoyl-ACP:[acyl-carrier-protein] transferase (rxn05458), EC 2.3.1.2
   hexadecanoyl-acp + CoA ⇌ Palmitoyl-CoA + ACP  (cytosol)
   Genes: 0000000.0.peg.2968

10. acetyl-CoA:[acyl-carrier-protein] S-acetyltransferase (rxn05349), EC 2.3.1.86
   ACP + Acetyl-CoA ⇌ CoA + Acetyl-ACP  (cytosol)
   Genes: 0000000.0.peg.2965

11. Acyl-[acyl-carrier-protein]:malonyl-[acyl-carrier-protein] (rxn05347), EC 2.3.1.86
   H+ + Malonyl-acyl-carrierprotein- + Acetyl-ACP → ACP + CO2 + Acetoacetyl-ACP  (cytosol)
   Genes: 0000000.0.peg.2965

12. (3R)-3-Hydroxybutanoyl-[acyl-carrier protein]:NADP+ oxidoreductase (rxn05339), EC 2.3.1.86
   NADP + (R)-3-Hydroxybutanoyl-[acyl-carrier protein] ⇌ H+ + Acetoacetyl-ACP + NADPH  (cytosol)
   Genes: 0000000.0.peg.2967

13. hexanoyl-[acyl-carrier protein]:malonyl-[acyl-carrier-protein] (rxn05350), EC 2.3.1.86
   H+ + Hexanoyl-ACP + Malonyl-acyl-carrierprotein- → ACP + CO2 + 3-oxooctanoyl-acp  (cytosol)
   Genes: 0000000.0.peg.2965

14. (3R)-3-Hydroxyoctanoyl-[acyl-carrier-protein]:NADP+ oxidoreductase (rxn05341), EC 2.3.1.86
   (R)-3-Hydroxyoctanoyl-[acyl-carrier protein] + NADP ⇌ H+ + 3-oxooctanoyl-acp + NADPH  (cytosol)
   Genes: 0000000.0.peg.2967

15. Tetradecanoyl-[acyl-carrier protein]:malonyl-[acyl-carrier-protein] (rxn05344), EC 2.3.1.86
   H+ + Malonyl-acyl-carrierprotein- + Myristoyl-ACP → ACP + 3-oxohexadecanoyl-acp + CO2  (cytosol)
   Genes: 0000000.0.peg.2965

16. butyryl-[acyl-carrier protein]:malonyl-[acyl-carrier-protein] (rxn05346), EC 2.3.1.86
   Butyryl-ACP + H+ + Malonyl-acyl-carrierprotein- → ACP + CO2 + 3-Oxohexanoyl-[acp]  (cytosol)
   Genes: 0000000.0.peg.2965

17. (3R)-3-Hydroxyhexanoyl-[acyl-carrier-protein]:NADP+ oxidoreductase (rxn05337), EC 2.3.1.86
   NADP + D-3-Hydroxyhexanoyl-[acp] ⇌ H+ + 3-Oxohexanoyl-[acp] + NADPH  (cytosol)
   Genes: 0000000.0.peg.2967

18. Decanoyl-[acyl-carrier protein]:malonyl-[acyl-carrier-protein] (rxn05348), EC 2.3.1.86
   Decanoyl-ACP + H+ + Malonyl-acyl-carrierprotein- → 3-oxododecanoyl-acp + ACP + CO2  (cytosol)
   Genes: 0000000.0.peg.2965

19. (3R)-3-Hydroxydodecanoyl-[acyl-carrier-protein]:NADP+ oxidoreductase (rxn05340), EC 2.3.1.86
   NADP + D-3-Hydroxydodecanoyl-[acp] ⇌ 3-oxododecanoyl-acp + H+ + NADPH  (cytosol)
   Genes: 0000000.0.peg.2967

20. (3R)-3-Hydroxybutanoyl-[acyl-carrier-protein] hydro-lyase (rxn05329), EC 4.2.1.58
   (R)-3-Hydroxybutanoyl-[acyl-carrier protein] ⇌ H2O + But-2-enoyl-[acyl-carrier protein]  (cytosol)
   Genes: 0000000.0.peg.1611 and 0000000.0.peg.3645

21. Butyryl-[acyl-carrier protein]:malonyl-CoA (rxn05322), EC 1.3.1.9
   H+ + NADH + But-2-enoyl-[acyl-carrier protein] → Butyryl-ACP + NAD  (cytosol)
   Genes: 0000000.0.peg.1807

22. (3R)-3-Hydroxypalmitoyl-[acyl-carrier-protein] hydro-lyase (rxn05332), EC 2.3.1.86
   R-3-hydroxypalmitoyl-acyl-carrierprotein- ⇌ H2O + (2E)-Hexadecenoyl-[acp]  (cytosol)
   Genes: 0000000.0.peg.1611 and 0000000.0.peg.3645

23. Hexadecanoyl-[acyl-carrier protein]:malonyl-CoA (rxn05328), EC 1.3.1.9
   H+ + NADH + (2E)-Hexadecenoyl-[acp] → hexadecanoyl-acp + NAD  (cytosol)
   Genes: 0000000.0.peg.1807

24. Palmitate:CoA ligase (AMP-forming) (rxn00947), EC 6.2.1.3
   H+ + ATP + Palmitate + CoA → Palmitoyl-CoA + AMP + PPi  (cytosol)
   Genes: 0000000.0.peg.1618 or 0000000.0.peg.2557 or (0000000.0.peg.3299 and 0000000.0.peg.3300) or 0000000.0.peg.3859

25. (3R)-3-Hydroxybutanoyl-[acyl-carrier-protein] hydro-lyase (rxn05334), EC 2.3.1.86
   (R)-3-Hydroxyoctanoyl-[acyl-carrier protein] ⇌ (2E)-Octenoyl-[acp] + H2O  (cytosol)
   Genes: 0000000.0.peg.1611 and 0000000.0.peg.3645

26. Octanoyl-[acyl-carrier protein]:malonyl-CoA (rxn05325), EC 1.3.1.9
   (2E)-Octenoyl-[acp] + H+ + NADH → Octanoyl-ACP + NAD  (cytosol)
   Genes: 0000000.0.peg.1807

27. (3R)-3-Hydroxypalmitoyl-[acyl-carrier-protein] hydro-lyase (rxn05335), EC 2.3.1.86
   HMA ⇌ (2E)-Tetradecenoyl-[acp] + H2O  (cytosol)
   Genes: 0000000.0.peg.1611 and 0000000.0.peg.3645

28. Tetradecanoyl-[acyl-carrier protein]:malonyl-CoA (rxn05323), EC 1.3.1.9
   H+ + (2E)-Tetradecenoyl-[acp] + NADH → NAD + Myristoyl-ACP  (cytosol)
   Genes: 0000000.0.peg.1807

29. (3R)-3-Hydroxybutanoyl-[acyl-carrier-protein] hydro-lyase (rxn05330), EC 2.3.1.86
   D-3-Hydroxyhexanoyl-[acp] ⇌ H2O + (2E)-Hexenoyl-[acp]  (cytosol)
   Genes: 0000000.0.peg.1611 and 0000000.0.peg.3645

30. Hexanoyl-[acyl-carrier protein]:malonyl-CoA (rxn05326), EC 1.3.1.9
   H+ + NADH + (2E)-Hexenoyl-[acp] → Hexanoyl-ACP + NAD  (cytosol)
   Genes: 0000000.0.peg.1807

31. (3R)-3-Hydroxybutanoyl-[acyl-carrier-protein] hydro-lyase (rxn05333), EC 2.3.1.86
   (R)-3-Hydroxydecanoyl-[acyl-carrier protein] ⇌ (2E)-Decenoyl-[acp] + H2O  (cytosol)
   Genes: 0000000.0.peg.1611 and 0000000.0.peg.3645

32. Decanoyl-[acyl-carrier protein]:malonyl-CoA (rxn05327), EC 1.3.1.9
   (2E)-Decenoyl-[acp] + H+ + NADH → Decanoyl-ACP + NAD  (cytosol)
   Genes: 0000000.0.peg.1807

Genes: 0000000.0.peg.2965, 0000000.0.peg.1807, 0000000.0.peg.2967, 0000000.0.peg.1611, 0000000.0.peg.3645, 0000000.0.peg.2968, 0000000.0.peg.1618, 0000000.0.peg.2557, 0000000.0.peg.3299, 0000000.0.peg.3300, 0000000.0.peg.3859